Glyoxylate and dicarboxylate metabolism in Escherichia coli EC1738
Subsystem of AGORA2 Escherichia coli EC1738, a genome-scale metabolic model of Escherichia coli EC1738, version 2.01. It holds 16 reactions and 37 genes.

- 2-Hydroxy-3-oxoadipate + CO2 <-> 2-Oxoglutarate + glyoxylate + H+ in the cytosol. 2-Hydroxy-3-oxoadipate glyoxylate-lyase (carboxylating), encoded by ECEC1738_RS10395.
- 2 glyoxylate + H+ -> 2-Hydroxy-3-oxopropanoate + CO2 in the cytosol. glyoxalate carboligase (EC 4.1.1.47), encoded by ECEC1738_RS21145 or WP_001096881.1. MetaNetX MNXR2736.
- 3-hydroxypyruvate <-> 2-Hydroxy-3-oxopropanoate in the cytosol. hydroxypyruvate isomerase (EC 5.3.1.22), encoded by ECEC1738_RS21140 or WP_000943570.1. MetaNetX MNXR3014.
- 2-Hydroxy-3-oxopropanoate + H+ + NADH -> D-glycerate + NAD+ in the cytosol. tartronate semialdehyde reductase irreversible, encoded by (WP_000765822.1 or ECEC1738_RS21135 or WP_001303675.1 or ECEC1738_RS06125) or (ECEC1738_RS21135 or WP_000765822.1 or ECEC1738_RS06125 or WP_001303675.1).
- ATP + D-glycerate -> D-Glycerate 2-phosphate + ADP + H+ in the cytosol. Glycerate Kinase (EC 2.7.1.165, 2.7.1.31), encoded by WP_001302086.1 or ECEC1738_RS09685 or ECEC1738_RS14270. KEGG R08572; MetaNetX MNXR100329.
- 2-Hydroxy-3-oxopropanoate + H+ + NADPH <-> D-glycerate + NADP+ in the cytosol. tartronate semialdehyde reductase, NADP (EC 1.1.1.60), encoded by (ECEC1738_RS06125 or WP_001303675.1 or ECEC1738_RS21135 or WP_000765822.1) or (ECEC1738_RS21135 or WP_000765822.1 or ECEC1738_RS06125 or WP_001303675.1). MetaNetX MNXR6034.
- glyoxylate + H2O + NAD+ -> 2 H+ + NADH + oxalate(2-) in the cytosol. Glyoxylate Oxidase, encoded by WP_000115947.1 or WP_001075665.1 or WP_000048659.1 or WP_001301920.1 or WP_000153502.1. MetaNetX MNXR100304.
- CoA + H+ + L-malate <-> Acetyl-CoA + glyoxylate + H2O in the cytosol. Glyoxylate synthase, reversible (EC 2.3.3.9), encoded by 1005535.3.5053_44.peg. MetaNetX MNXR3388.
- Formate + NAD+ -> CO2 + NADH in the cytosol. Formate Dehydrogenase (EC 1.2.1.2), encoded by ECEC1738_RS15220 or (ECEC1738_RS15235 or ECEC1738_RS15230) or ECEC1738_RS15225 or ECEC1738_RS15105 or (ECEC1738_RS02385 or ECEC1738_RS02390) or ECEC1738_RS02400 or ECEC1738_RS02395 or ECEC1738_RS02380. Rhea 15988; KEGG R00519; MetaNetX MNXR99475.
- glycolaldehyde + H2O + NAD+ <-> glycolate + 2 H+ + NADH in the cytosol. Glycolaldehyde dehydrogenase (EC 1.2.1.21), encoded by ECEC1738_RS15505. MetaNetX MNXR2565.
- H+ + (S)-lactaldehyde + NADH <-> (S)-propane-1,2-diol + NAD+ in the cytosol. lacaldehyde reductase (S-propane-1,2-diol forming) (EC 1.1.1.77), encoded by (ECEC1738_RS08070 or WP_000013588.1) or (WP_000013588.1 or ECEC1738_RS08070). Rhea 15936; KEGG R02258; MetaNetX MNXR95714.
- 2-phosphonatoglycolate(3-) + H2O -> glycolate + phosphate in the cytosol. Phosphoglycolate Phosphatase (EC 3.1.3.18), encoded by ECEC1738_RS04965 or WP_000032691.1. MetaNetX MNXR4193.
- H+ + L-tartrate -> CO2 + D-glycerate in the cytosol. (R,R)-tartrate carboxy-lyase (D-glycerate-forming), irreversible, encoded by ECEC1738_RS13435 and ECEC1738_RS13435.
- L-tartrate -> H2O + Oxaloacetate in the cytosol. L(+)-tartrate dehydratase (EC 4.2.1.32), encoded by ECEC1738_RS06420 or ECEC1738_RS06425. MetaNetX MNXR8544.
- NAD+ + L-tartrate <-> H+ + NADH + Oxaloglycolate in the cytosol. tartrate dehydrogenase (EC 1.1.1.93), encoded by (ECEC1738_RS13435 and ECEC1738_RS13435) or (WP_000978495.1 or ECEC1738_RS13435). MetaNetX MNXR93883.
- NAD+ + meso-Tartrate <-> H+ + NADH + Oxaloglycolate in the cytosol. meso-Tartaric acid:NAD+ oxidoreductase (EC 1.1.1.93), encoded by (ECEC1738_RS13435 and ECEC1738_RS13435) or (ECEC1738_RS13435 or WP_000978495.1). MetaNetX MNXR7120.